beta-Lactam resistance - Limnohabitans sp. 103DPR2
KEGG pathway lim01501
Organism: Limnohabitans sp. 103DPR2 (Prokaryotes > Bacteria > Betaproteobacteria > Limnohabitans)
Projected from a reference pathway through KEGG orthologs, so not all of it need apply to this organism.
Class: Human Diseases > Drug resistance: antimicrobial

The beta-lactam antibiotics are the most widely used group of antibiotics, which exert their effect by interfering with the structural crosslinking of peptidoglycans in bacterial cell walls. Over the past decades, a rapid increase in the number of beta-lactam-resistant clinical isolates is observed. Bacterial resistance to beta-lactam antibiotics can be achieved by any of the following strategies: producing inactivating enzymes called beta-lactamases, altering the beta-lactam targets of penicillin-binding proteins (PBPs), reducing transport of beta-lactams into the periplasmic space via changes in porins, and using the mechanisms for exclusion of beta-lactams by way of efflux pumps. Resistance may result from intrinsic properties of organisms, through gene mutations, and through plasmid- and transposon-specified genes.

## Interactions and regulation (reference wiring, genes placed by orthology)
* Key: -> activation, -| inhibition, => induced expression, =| repressed expression, --- binding, -+- dissociation, ..> indirect effect, -/- lost interaction, ... state change.
* beta-Lactam antibiotics -| mrcA; spoVD; penA; the complex of mdtC_1 group (mdtC_1, mdtC_2, mdtC_3, bepE, mdtC_4) + mdtA_1 group (mdtA_1, mdtE, cnrB, mdtA_2, mdtA_3) + tolC_1
* beta-Lactam antibiotics -> L103DPR2_00414 [ampG] (indirect effect)
* L103DPR2_00414 [ampG] -> nagZ (indirect effect)

## Genes
* L103DPR2_00414: muropeptide transporter [K08218]
* nagZ (L103DPR2_02419): Beta-hexosaminidase [K01207; EC 3.2.1.52]
* mdtA_1 (L103DPR2_00146): Multidrug resistance protein MdtA precursor [K03585]
* mdtE (L103DPR2_00865): Multidrug resistance protein MdtE precursor [K03585]
* cnrB (L103DPR2_01294): Nickel and cobalt resistance protein CnrB [K03585]
* mdtA_2 (L103DPR2_01544): Multidrug resistance protein MdtA precursor [K03585]
* mdtA_3 (L103DPR2_01748): Multidrug resistance protein MdtA precursor [K03585]
* mdtC_1 (L103DPR2_00145): Multidrug resistance protein MdtC [K18138]
* mdtC_2 (L103DPR2_00864): Multidrug resistance protein MdtC [K18138]
* mdtC_3 (L103DPR2_01293): Multidrug resistance protein MdtC [K18138]
* bepE (L103DPR2_01545): Efflux pump membrane transporter BepE [K18138]
* mdtC_4 (L103DPR2_01749): Multidrug resistance protein MdtC [K18138]
* tolC_1 (L103DPR2_01290): Outer membrane protein TolC precursor [K12340]
* mrcA (L103DPR2_00709): Penicillin-binding protein 1A [K05366; EC 2.4.99.28, 3.4.16.4]
* spoVD (L103DPR2_00397): Stage V sporulation protein [K05515; EC 3.4.16.4]
* penA (L103DPR2_02758): Penicillin-binding protein 2 [K03587; EC 3.4.16.4]
